Lipopolysaccharide biosynthesis in Bacteroides caccae CL03T12C61
Subsystem of AGORA2 Bacteroides caccae CL03T12C61, a genome-scale metabolic model of Bacteroides caccae CL03T12C61, version 2.01. It holds 30 reactions and 18 genes.

1. 3-deoxy-D-manno-octulosonic-acid 8-phosphate synthease, reversible, EC 2.5.1.55
   D-Arabinose 5-phosphate + H2O + Phosphoenolpyruvate <=> 3-Deoxy-D-manno-octulosonate 8-phosphate + phosphate  (cytosol)
   Genes: HMPREF1061_RS18835
   MetaNetX MNXR3176

2. 3-deoxy-manno-octulosonate-8-phosphatase, EC 3.1.3.45
   H2O + 3-Deoxy-D-manno-octulosonate 8-phosphate => 3-Deoxy-D-manno-2-octulosonate + phosphate  (cytosol)
   Genes: INE72_RS20975 [WP_005681615.1] or HMPREF1061_RS08910
   MetaNetX MNXR3175

3. 3-deoxy-manno-octulosonate cytidylyltransferase, EC 2.7.7.38
   CTP + 3-Deoxy-D-manno-2-octulosonate => CMP-3-deoxy-D-manno-octulosonate + Diphosphate  (cytosol)
   Genes: (HMPREF1061_RS13060 or kdsB [WP_005681000.1]) or (INE72_RS08300 [WP_005679870.1] or HMPREF1061_RS20960)
   MetaNetX MNXR69298

4. 3-deoxy-D-manno-octulosonic acid transferase, EC 2.4.99.13
   CMP-3-deoxy-D-manno-octulosonate + KDO-lipid IV(A) <=> CMP + H+ + KDO(2)-lipid IV(A)  (cytosol)
   Genes: HMPREF1061_RS07915
   MetaNetX MNXR3620

5. Endotoxin Synthesis (lauroyl transferase), EC 2.3.1.-
   Dodecanoyl-ACP (n-C12:0ACP) + KDO(2)-lipid IV(A) => acyl carrier protein + KDO(2)-lipid IV(A) with laurate  (cytosol)
   Genes: HMPREF1061_RS02330
   MetaNetX MNXR37169

6. Endotoxin Synthesis (myristoyl transferase), EC 2.3.1.-
   KDO(2)-lipid IV(A) with laurate + Myristoyl-ACP (n-C14:0ACP) => acyl carrier protein + KDO(2)-lipid (A)  (cytosol)
   MetaNetX MNXR26675

7. heptosyltransferase I (LPS core synthesis), EC 2.4.1.-
   ADP-L-glycero-D-manno-heptose + KDO(2)-lipid (A) => ADP + H+ + heptosyl-kdo2-lipidA  (cytosol)
   MetaNetX MNXR2941

8. heptosyltransferase II (LPS core synthesis), EC 2.4.1.-
   ADP-L-glycero-D-manno-heptose + heptosyl-kdo2-lipidA => ADP + H+ + heptosyl-heptosyl-kdo2-lipidA  (cytosol)
   MetaNetX MNXR2942

9. LPS heptose kinase I (LPS core synthesis), EC 2.7.1.166
   ATP + heptosyl-heptosyl-kdo2-lipidA => ADP + H+ + phospho-heptosyl-heptosyl-kdo2-lipidA  (cytosol)
   MetaNetX MNXR69227

10. heptosyltransferase III (LPS core synthesis), EC 2.4.1.-
   ADP-L-glycero-D-manno-heptose + phospho-heptosyl-heptosyl-kdo2-lipidA => ADP + H+ + heptosyl-phospho-heptosyl-heptosyl-kdo2-lipidA  (cytosol)
   MetaNetX MNXR83108

11. LPS heptose kinase II (LPS core synthesis), EC 2.7.1.167
   ATP + heptosyl-phospho-heptosyl-heptosyl-kdo2-lipidA => ADP + H+ + phospho-heptosyl-phospho-heptosyl-heptosyl-kdo2-lipidA  (cytosol)
   MetaNetX MNXR69228

12. 3-deoxy-D-manno-octulosonic acid transferase III (LPS core biosynthesis), EC 2.4.99.12
   CMP-3-deoxy-D-manno-octulosonate + phospho-heptosyl-phospho-heptosyl-heptosyl-kdo2-lipidA => CMP + H+ + kdo-phospho-heptosyl-phospho-heptosyl-heptosyl-kdo2-lipidA  (cytosol)
   MetaNetX MNXR69478

13. rhamnosyltransferase I (LPS core biosynthesis), EC 2.4.1.-
   dTDP-L-rhamnose + kdo-phospho-heptosyl-phospho-heptosyl-heptosyl-kdo2-lipidA => dTDP + H+ + inner core oligosaccharide lipid A (E coli)  (cytosol)
   MetaNetX MNXR94267

14. glucosyltransferase I (LPS core synthesis), EC 2.4.1.-
   inner core oligosaccharide lipid A (E coli) + UDPglucose => glucosyl-inner core oligosaccharide lipid A + H+ + UDP  (cytosol)
   MetaNetX MNXR94192

15. galactosyltransferase I (LPS core synthesis), EC 2.4.1.-
   glucosyl-inner core oligosaccharide lipid A + UDPglucose => galactosyl-glucosyl-inner core oligosaccharide lipid A + H+ + UDP  (cytosol)
   MetaNetX MNXR69104

16. glucosyltransferase II (LPS core synthesis), EC 2.4.1.-
   galactosyl-glucosyl-inner core oligosaccharide lipid A + UDPglucose => glucosyl-galactosyl-glucosyl-inner core oligosaccharide lipid A + H+ + UDP  (cytosol)
   MetaNetX MNXR69158

17. glucosyltransferase III (LPS core synthesis), EC 2.4.1.-
   glucosyl-galactosyl-glucosyl-inner core oligosaccharide lipid A + UDPglucose => glucosyl-glucosyl-galactosyl-glucosyl-inner core oligosaccharide lipid A + H+ + UDP  (cytosol)
   MetaNetX MNXR69159

18. heptosyltransferase IV (LPS core synthesis), EC 2.4.1.56
   ADP-L-glycero-D-manno-heptose + glucosyl-glucosyl-galactosyl-glucosyl-inner core oligosaccharide lipid A => ADP + core oligosaccharide lipid A + H+  (cytosol)
   MetaNetX MNXR83109

19. 3-deoxy-D-manno-octulosonic acid transferase, EC 2.4.99.12
   CMP-3-deoxy-D-manno-octulosonate + 2,3,23-Tetrakis(beta-hydroxymyristoyl)-D-glucosaminyl-1,6-beta-D-glucosamine 1,4-bisphosphate => CMP + H+ + KDO-lipid IV(A)  (cytosol)
   Genes: HMPREF1061_RS07915
   MetaNetX MNXR3619

20. sedoheptulose 7-phosphate isomerase (reversible), EC 5.3.1.-
   Sedoheptulose 7-phosphate <=> D-Glycero-D-manno-heptose 7-phosphate  (cytosol)
   MetaNetX MNXR19002

21. D-glycero-D-manno-heptose 7-phosphate kinase, EC 2.7.1.167, 2.7.7.70
   ATP + D-Glycero-D-manno-heptose 7-phosphate => ADP + D-Glycero-D-manno-heptose 1,7-bisphosphate + H+  (cytosol)
   MetaNetX MNXR58824

22. D-glycero-D-manno-heptose 1,7-bisphosphate phosphatase, EC 3.1.3.82, 3.1.3.83
   D-Glycero-D-manno-heptose 1,7-bisphosphate + H2O => D-Glycero-D-manno-heptose 1-phosphate + phosphate  (cytosol)
   MetaNetX MNXR2786

23. D-glycero-D-manno-hepose 1-phosphate adenyltransferase, EC 2.7.1.167, 2.7.7.70
   ATP + D-Glycero-D-manno-heptose 1-phosphate + H+ => ADP-D-glycero-D-manno-heptose + Diphosphate  (cytosol)
   MetaNetX MNXR74523

24. ADP-D-glycero-D-manno-heptose epimerase, EC 5.1.3.20
   ADP-D-glycero-D-manno-heptose => ADP-L-glycero-D-manno-heptose  (cytosol)
   MetaNetX MNXR74422

25. dTDP-4-dehydrorhamnose reductase, reversible, EC 1.1.1.133
   dTDP-4-dehydro-6-deoxy-L-mannose(2-) + H+ + NADPH <=> dTDP-L-rhamnose + NADP+  (cytosol)
   Genes: (HMPREF1061_RS08790 or HMPREF1061_RS13680) or (HMPREF1061_RS13680 or HMPREF1061_RS08790)
   MetaNetX MNXR69950

26. UDP-3-O-acetylglucosamine deacetylase, EC 3.5.1.108
   H2O + UDP-3-O-(3-hydroxytetradecanoyl)-N-acetylglucosamine => Acetate + UDP-3-O-(3-hydroxytetradecanoyl)-D-glucosamine  (cytosol)
   Genes: INE72_RS08785 [WP_005679950.1]
   MetaNetX MNXR56025

27. UDP-3-O-(3-hydroxymyristoyl)glucosamine acyltransferase, EC 2.3.1.191
   (R)-3-Hydroxytetradecanoyl-[acyl-carrier protein] + UDP-3-O-(3-hydroxytetradecanoyl)-D-glucosamine => acyl carrier protein + H+ + UDP-2,3-bis(3-hydroxytetradecanoyl)glucosamine  (cytosol)
   Genes: HMPREF1061_RS20465
   MetaNetX MNXR38093

28. Lipid A disaccaride synthase, EC 2.4.1.182
   2,3-Bis(3-hydroxytetradecanoyl)-beta-D-glucosaminyl 1-phosphate + UDP-2,3-bis(3-hydroxytetradecanoyl)glucosamine => H+ + Lipid A Disaccharide + UDP  (cytosol)
   Genes: HMPREF1061_RS20970 or lpxB [WP_005677166.1]
   MetaNetX MNXR55674

29. Tetraacyldisaccharide 4kinase, EC 2.7.1.130
   ATP + Lipid A Disaccharide => ADP + H+ + 2,3,23-Tetrakis(beta-hydroxymyristoyl)-D-glucosaminyl-1,6-beta-D-glucosamine 1,4-bisphosphate  (cytosol)
   Genes: HMPREF1061_RS01195 or lpxK [WP_005679565.1]
   MetaNetX MNXR5010

30. UDP-sugar hydrolase, EC 3.6.1.45
   H2O + UDP-2,3-bis(3-hydroxytetradecanoyl)glucosamine => 2 H+ + 2,3-Bis(3-hydroxytetradecanoyl)-beta-D-glucosaminyl 1-phosphate + UMP  (cytosol)
   Genes: HMPREF1061_RS05275
   MetaNetX MNXR5314

Genes: HMPREF1061_RS07915, HMPREF1061_RS02330, HMPREF1061_RS13060, kdsB, INE72_RS08300, HMPREF1061_RS20960, INE72_RS20975, HMPREF1061_RS08910, HMPREF1061_RS18835, HMPREF1061_RS20970, lpxB, HMPREF1061_RS08790, HMPREF1061_RS13680, HMPREF1061_RS01195, lpxK, HMPREF1061_RS20465, INE72_RS08785, HMPREF1061_RS05275